A KEGG organism pathway
Organism: Methylobacterium sp. AMS5 (Prokaryotes > Bacteria > Alphaproteobacteria > Methylobacterium)
The steps and any description are KEGG's general ones. This genome's genes are matched to them by orthology.

Genes
* Y590_13305: single-stranded DNA exonuclease [K07462; EC 3.1.-.-]
* Y590_10775: single-stranded DNA-binding protein [K03111]
* Y590_00015: recombinase RecF [K03629]
* Y590_04355: DNA repair protein RecO [K03584]
* Y590_07710: recombinase RecR [K06187]
* Y590_12430: recombinase RecA [K03553]
* Y590_11765: DNA polymerase I [K02335; EC 2.7.7.7]
* Y590_03830: Holliday junction DNA helicase RuvA [K03550]
* ruvB (Y590_24370): Holliday junction DNA helicase RuvB [K03551; EC 5.6.2.4]
* Y590_03820: Holliday junction resolvase [K01159; EC 3.1.21.10]
* Y590_20760: ATP-dependent DNA helicase RecG [K03655; EC 5.6.2.4]
* Y590_00030: ATPase AAA [K03581; EC 3.1.11.5]
* Y590_04045: hypothetical protein [K03581; EC 3.1.11.5]
* Y590_04320: DNA polymerase III subunit alpha [K02337; EC 2.7.7.7]
* Y590_25725: DNA polymerase III [K02337; EC 2.7.7.7]
* Y590_00010: DNA polymerase III subunit beta [K02338; EC 2.7.7.7]
* Y590_08920: DNA polymerase III subunit gamma/tau [K02343; EC 2.7.7.7]
* Y590_07420: DNA polymerase III subunit delta [K02340; EC 2.7.7.7]
* Y590_20920: XRE family transcriptional regulator [K02341; EC 2.7.7.7]
* Y590_01090: DNA polymerase III [K02342; EC 2.7.7.7]
* Y590_06935: DNA polymerase III subunit epsilon [K02342; EC 2.7.7.7]
* Y590_20740: DNA polymerase III subunit epsilon [K02342; EC 2.7.7.7]
* Y590_25555: exonuclease [K02342; EC 2.7.7.7]
* Y590_23825: DNA polymerase III subunit chi [K02339; EC 2.7.7.7]
* Y590_06175: primosome assembly protein PriA [K04066; EC 5.6.2.4]

The pathway described above: Homologous recombination - Methylobacterium sp. AMS5
KEGG pathway meta03440
Class: Genetic Information Processing > Replication and repair
